abietic acid biosynthesis in an organism or community that the file does not name
Subsystem of metaCycRxns (SysBioChalmers/RAVEN), a genome-scale metabolic model of an organism or community that the file does not name. It holds 7 reactions.

1. (+)-Copalyl-diphosphate lyase (decyclizing) (RXN-4861), EC 5.5.1.12
   Geranylgeranyl diphosphate → (+)-Copalyl diphosphate

2. Copalyl-diphosphate diphosphate-lyase (cyclizing) (4.2.3.18-RXN), EC 4.2.3.18
   (+)-Copalyl diphosphate → Abietadiene + PPi

3. rxn04224 (RXN-8507), EC 1.14.14.144
   Abietadiene + O2 + Red-NADPH-Hemoprotein-Reductases → Abietol + Flavin + H2O

4. CYP720B1 (RXN-8508)
   Abietol + O2 + Red-NADPH-Hemoprotein-Reductases → abieta-7,13-dien-18,18-diol + Flavin + H2O

5. abietadiene-diol hydrolase (RXN-8509)
   abieta-7,13-dien-18,18-diol → Abietal + H2O

6. rxn04230 (RXN-10624), EC 1.2.1.74
   Abietal + NAD + H2O → Abietate + NADH + 2 H+

7. RXN-8510
   Abietal + O2 + Red-NADPH-Hemoprotein-Reductases → Abietate + Flavin + H+ + H2O